JCVI (tomstoten/bionetwork_project): Glycine, serine and threonine metabolism
Organism: an organism or community that the file does not name
4 reactions.
The model file names no subsystems; reactions are grouped by the subsystem or pathway that their identifiers have in BiGG, VMH, KEGG or MetaCyc, so a group may be only a fragment of its pathway.

- CDP-diacylglycerol + L-Serine <=> ps_BS + CMP + H+ in the cytosol. Cdp-Diacylglycerol:L-Serine 3-Phosphatidyltransferase (EC 2.7.8.8), no gene assigned.
- Choline + NAD <=> Betaine aldehyde + NADH + H+ in the cytosol. choline dehydrogenase (EC 1.1.1.1), no gene assigned.
- H2O + NAD + Betaine aldehyde <=> NADH + 2 H+ + BET in the cytosol. BADH (EC 1.2.1.8), no gene assigned.
- L-Serine + Tetrahydrofolate <=> H2O + Glycine + 5-10-Methylenetetrahydrofolate in the cytosol. Threonine Aldolase (EC 2.1.2.1), no gene assigned.